Folate Metabolism in Escherichia coli str. K-12 substr. MG1655
Subsystem of E_coli_iJO1366_cytosolic_SCC (ankueken/SCC), a genome-scale metabolic model of Escherichia coli str. K-12 substr. MG1655. It holds 11 reactions and 10 genes.

- Glycolaldehyde + H2O + NAD+ -> Glycolate + 2 H+ + NADH in the cytosol. Glycolaldehyde dehydrogenase (EC 1.2.1.21), encoded by aldA [b1415].
- 5-Formyltetrahydrofolate + H+ -> H2O + 5,10-Methenyltetrahydrofolate in the cytosol. Aminomethyltransferase (EC 2.1.2.10), encoded by fau [b2912].
- H2O + 5,10-Methenyltetrahydrofolate -> 10-Formyltetrahydrofolate + H+ in the cytosol. methenyltetrahydrofolate cyclohydrolase (EC 3.5.4.9), encoded by folD [b0529].
- 10-Formyltetrahydrofolate + H2O -> Formate + H+ + 5,6,7,8-Tetrahydrofolate in the cytosol. formyltetrahydrofolate deformylase (EC 3.5.1.10), encoded by purU [b1232].
- ATP + Formate + 5,6,7,8-Tetrahydrofolate -> 10-Formyltetrahydrofolate + ADP + Phosphate in the cytosol. formate-tetrahydrofolate ligase (EC 6.3.4.3), no gene assigned.
- 10-Formyltetrahydrofolate + H+ -> H2O + 5,10-Methenyltetrahydrofolate in the cytosol. methenyltetrahydrofolate cyclohydrolase (EC 3.5.4.9), encoded by folD [b0529].
- 5,10-Methenyltetrahydrofolate + NADPH -> 5,10-Methylenetetrahydrofolate + NADP+ in the cytosol. methylenetetrahydrofolate dehydrogenase (NADP) (EC 1.5.1.5), encoded by folD [b0529].
- 5,10-Methylenetetrahydrofolate + NADP+ -> 5,10-Methenyltetrahydrofolate + NADPH in the cytosol. methylenetetrahydrofolate dehydrogenase (NADP) (EC 1.5.1.5), encoded by folD [b0529].
- H2O + 5,10-Methenyltetrahydrofolate -> 5-Formyltetrahydrofolate + H+ in the cytosol. Tetrahydrofolate aminomethyltransferase (EC 2.1.2.10), encoded by glyA [b2551].
- 2 H+ + 5,10-Methylenetetrahydrofolate + NADH -> 5-Methyltetrahydrofolate + NAD+ in the cytosol. 5,10-methylenetetrahydrofolate reductase (NADH) (EC 1.5.1.20), encoded by metF [b3941].
- Glycine + NAD+ + 5,6,7,8-Tetrahydrofolate -> CO2 + 5,10-Methylenetetrahydrofolate + NADH + Ammonium in the cytosol. Glycine Cleavage System (EC 1.4.4.2, 1.8.1.4, 2.1.2.10), encoded by gcvH [b2904] and gcvP [b2903] and gcvT [b2905] and lpd [b0116].

Genes: fau, purU, aldA, gcvH, gcvP, gcvT, lpd, folD, metF, glyA